One subsystem of Eubacterium_eligens (ChildrenGutMicrobialGEMs), a genome-scale metabolic model of Lachnospira eligens: 7 reactions.

reaction | equation | compartment | EC | gene rule | PMID
LL-2,6-Diaminoheptanedioate 2-epimerase | LL-2,6-Diaminopimelate ⇌ meso-2,6-Diaminopimelate | cyrosol | 5.1.1.7 | - | -
UDP-N-acetylmuramoyl-L-alanyl-D-glutamate:meso-2,6- | ATP + meso-2,6-Diaminopimelate + UDP-N-acetylmuramoyl-L-alanyl-D-glutamate → H+ + ADP + Phosphate + UDP-N-acetylmuramoyl-L-alanyl-D-gamma-glutamyl-meso-2-6-diaminopimelate | cyrosol | 6.3.2.13 | - | -
UDP-N-acetylmuramoyl-L-alanyl-D-glutamyl-meso-2,6- | ATP + UDP-N-acetylmuramoyl-L-alanyl-D-gamma-glutamyl-meso-2-6-diaminopimelate + Ala-Ala → H+ + ADP + Phosphate + UDP-N-acetylmuramoyl-L-alanyl-D-glutamyl-6-carboxy-L-lysyl-D-alanyl- D-alanine | cyrosol | 6.3.2.10 | unknown gene | -
meso-2,6-Diaminoheptanedioate carboxy-lyase | H+ + meso-2,6-Diaminopimelate ⇌ CO2 + L-Lysine | cyrosol | 4.1.1.20 | - | -
LL-2,6-diaminoheptanedioate:2-oxoglutarate aminotransferase | 2-Oxoglutarate + LL-2,6-Diaminopimelate → H+ + H2O + L-Glutamate + tetrahydrodipicolinate | cyrosol | 2.6.1.83 | - | -
N-Succinyl-L-2,6-diaminoheptanedioate:2-ocoglytarate | 2-Oxoglutarate + N-Succinyl-L-2,6-diaminopimelate ⇌ L-Glutamate + N-Succinyl-L-2-amino-6-oxopimelate | cyrosol | 2.6.1.17 | - | -
rxn03012 | L-2-Amino-6-oxopimelate → H+ + H2O + tetrahydrodipicolinate | cyrosol | 3.5.99.- | unknown gene | -

Subsystem: Lysine biosynthesis